Transport, extracellular in Bacillus mycoides BtB2 4 (part 1 of 2)
Subsystem of AGORA2 Bacillus mycoides BtB2 4, a genome-scale metabolic model of Bacillus mycoides BtB2 4, version 2.01. It holds 187 reactions and 242 genes.

reaction | equation | compartment | EC | gene rule | PMID
2HYOXPLACt2r: 2-Hydroxyphenylacetate transport in via proton symport reversible | 2-Hydroxyphenylacetate [extracellular space] + H+ [extracellular space] <=> 2-Hydroxyphenylacetate [cytosol] + H+ [cytosol] | several | - | - | -
2OBUTt2r: 2-Oxobutanoate transport via proton symport, reversible | 2-Oxobutanoate [extracellular space] + H+ [extracellular space] <=> 2-Oxobutanoate [cytosol] + H+ [cytosol] | several | - | - | -
5ASAp: 5-aminosalicylic acid permease | 5-Aminosalicylic Acid (Mesalamine) [extracellular space] <=> 5-Aminosalicylic Acid (Mesalamine) [cytosol] | several | - | - | -
5FURAt: 5-Fluorouracil transport via Faciliated Diffusion | 5-Fluorouracil [extracellular space] <=> 5-Fluorouracil [cytosol] | several | - | 1053197.3.4380.peg | -
ABUTt2r: Transport of 4-Aminobutyrate  via Proton Symport, Reversible | 4-Aminobutanoate [extracellular space] + H+ [extracellular space] <=> 4-Aminobutanoate [cytosol] + H+ [cytosol] | several | - | Bacillus_mycoides_BtB2_4__.RAST.CDS.3588 | -
AC5ASAp: N-Acetyl-5-Aminosalicylic Acid permease | N-Acetyl-5-Aminosalicylic Acid [cytosol] <=> N-Acetyl-5-Aminosalicylic Acid [extracellular space] | several | - | - | -
ACACt2: Acetoacetate Transport via Proton Symport | Acetoacetate [extracellular space] + H+ [extracellular space] <=> Acetoacetate [cytosol] + H+ [cytosol] | several | - | Bacillus_mycoides_BtB2_4__.RAST.CDS.3167 | -
ACALDt: Acetaldehyde Reversible Transport | Acetaldehyde [extracellular space] <=> Acetaldehyde [cytosol] | several | - | - | -
ACGApts: N-Acetyl-D-glucosamine transport via PEP:Pyr PTS | N-acetyl-D-glucosamine [extracellular space] + Phosphoenolpyruvate [cytosol] => N-acetyl-D-glucosamine 6-phosphate(2-) [cytosol] + Pyruvate [cytosol] | several | 2.7.1.69 | (Bacillus_mycoides_BtB2_4__.RAST.CDS.358 or Bacillus_mycoides_BtB2_4__.RAST.CDS.3989) and Bacillus_mycoides_BtB2_4__.RAST.CDS.3987 and (Bacillus_mycoides_BtB2_4__.RAST.CDS.358 or Bacillus_mycoides_BtB2_4__.RAST.CDS.3989) and unknown gene | -
PYRt2r: Transport of Pyruvate Reversible via Proton Symport | H+ [extracellular space] + Pyruvate [extracellular space] <=> H+ [cytosol] + Pyruvate [cytosol] | several | - | - | -
ACISNZDp: N-Acetylisoniazid permease | N-Acetylisoniazid [cytosol] <=> N-Acetylisoniazid [extracellular space] | several | - | - | -
ACTNdiff: R acetoin diffusion | (R)-Acetoin [extracellular space] <=> (R)-Acetoin [cytosol] | several | - | - | -
ACtr: acetate transporter | Acetate [extracellular space] <=> Acetate [cytosol] | several | - | - | -
ADNCNT3tc: Adenosine Transport Cnt3 | Adenosine [extracellular space] + H+ [extracellular space] <=> Adenosine [cytosol] + H+ [cytosol] | several | - | - | -
ADOCBLabc: Adenosylcobalamin transport via ABC system | Adenosylcobalamin [extracellular space] + ATP [cytosol] + H2O [cytosol] => Adenosylcobalamin [cytosol] + ADP [cytosol] + H+ [cytosol] + phosphate [cytosol] | several | - | 1053197.3.3563_54.peg or 1053197.3.4264_54.peg or 1053197.3.4265_56.peg or 1053197.3.4266_55.peg | -
ALAASPabc: L-alanyl-L-aspartate transport via ABC system | L-alanyl-L-aspartate [extracellular space] + ATP [cytosol] + H2O [cytosol] => ADP [cytosol] + L-alanyl-L-aspartate [cytosol] + H+ [cytosol] + phosphate [cytosol] | several | - | (Bacillus_mycoides_BtB2_4__.RAST.CDS.1034 or Bacillus_mycoides_BtB2_4__.RAST.CDS.764 or Bacillus_mycoides_BtB2_4__.RAST.CDS.149 or Bacillus_mycoides_BtB2_4__.RAST.CDS.100) or (Bacillus_mycoides_BtB2_4__.RAST.CDS.762 or Bacillus_mycoides_BtB2_4__.RAST.CDS.658 or Bacillus_mycoides_BtB2_4__.RAST.CDS.147 or Bacillus_mycoides_BtB2_4__.RAST.CDS.1032 or Bacillus_mycoides_BtB2_4__.RAST.CDS.2198 or Bacillus_mycoides_BtB2_4__.RAST.CDS.2091 or Bacillus_mycoides_BtB2_4__.RAST.CDS.98) or (Bacillus_mycoides_BtB2_4__.RAST.CDS.763 or Bacillus_mycoides_BtB2_4__.RAST.CDS.1033 or Bacillus_mycoides_BtB2_4__.RAST.CDS.99 or Bacillus_mycoides_BtB2_4__.RAST.CDS.148) or (Bacillus_mycoides_BtB2_4__.RAST.CDS.1030 or Bacillus_mycoides_BtB2_4__.RAST.CDS.3425 or Bacillus_mycoides_BtB2_4__.RAST.CDS.3423 or Bacillus_mycoides_BtB2_4__.RAST.CDS.106 or Bacillus_mycoides_BtB2_4__.RAST.CDS.2729 or Bacillus_mycoides_BtB2_4__.RAST.CDS.101 or Bacillus_mycoides_BtB2_4__.RAST.CDS.2692 or Bacillus_mycoides_BtB2_4__.RAST.CDS.1036 or Bacillus_mycoides_BtB2_4__.RAST.CDS.760 or Bacillus_mycoides_BtB2_4__.RAST.CDS.695 or Bacillus_mycoides_BtB2_4__.RAST.CDS.3424 or Bacillus_mycoides_BtB2_4__.RAST.CDS.144 or Bacillus_mycoides_BtB2_4__.RAST.CDS.1869 or Bacillus_mycoides_BtB2_4__.RAST.CDS.145 or Bacillus_mycoides_BtB2_4__.RAST.CDS.1704 or Bacillus_mycoides_BtB2_4__.RAST.CDS.107) | -
ALAGLNabc: L-alanyl-L-glutamine transport via ABC system | L-alanyl-L-glutamine [extracellular space] + ATP [cytosol] + H2O [cytosol] => ADP [cytosol] + L-alanyl-L-glutamine [cytosol] + H+ [cytosol] + phosphate [cytosol] | several | - | (Bacillus_mycoides_BtB2_4__.RAST.CDS.1034 or Bacillus_mycoides_BtB2_4__.RAST.CDS.764 or Bacillus_mycoides_BtB2_4__.RAST.CDS.100 or Bacillus_mycoides_BtB2_4__.RAST.CDS.149) or (Bacillus_mycoides_BtB2_4__.RAST.CDS.98 or Bacillus_mycoides_BtB2_4__.RAST.CDS.2091 or Bacillus_mycoides_BtB2_4__.RAST.CDS.2198 or Bacillus_mycoides_BtB2_4__.RAST.CDS.1032 or Bacillus_mycoides_BtB2_4__.RAST.CDS.147 or Bacillus_mycoides_BtB2_4__.RAST.CDS.762 or Bacillus_mycoides_BtB2_4__.RAST.CDS.658) or (Bacillus_mycoides_BtB2_4__.RAST.CDS.763 or Bacillus_mycoides_BtB2_4__.RAST.CDS.148 or Bacillus_mycoides_BtB2_4__.RAST.CDS.1033 or Bacillus_mycoides_BtB2_4__.RAST.CDS.99) or (Bacillus_mycoides_BtB2_4__.RAST.CDS.2729 or Bacillus_mycoides_BtB2_4__.RAST.CDS.106 or Bacillus_mycoides_BtB2_4__.RAST.CDS.3423 or Bacillus_mycoides_BtB2_4__.RAST.CDS.3425 or Bacillus_mycoides_BtB2_4__.RAST.CDS.1030 or Bacillus_mycoides_BtB2_4__.RAST.CDS.3424 or Bacillus_mycoides_BtB2_4__.RAST.CDS.144 or Bacillus_mycoides_BtB2_4__.RAST.CDS.695 or Bacillus_mycoides_BtB2_4__.RAST.CDS.760 or Bacillus_mycoides_BtB2_4__.RAST.CDS.1036 or Bacillus_mycoides_BtB2_4__.RAST.CDS.2692 or Bacillus_mycoides_BtB2_4__.RAST.CDS.101 or Bacillus_mycoides_BtB2_4__.RAST.CDS.145 or Bacillus_mycoides_BtB2_4__.RAST.CDS.1869 or Bacillus_mycoides_BtB2_4__.RAST.CDS.107 or Bacillus_mycoides_BtB2_4__.RAST.CDS.1704) | -
ALAGLUabc: L-alanyl-L-glutamate transport via ABC system | L-alanyl-L-glutamate [extracellular space] + ATP [cytosol] + H2O [cytosol] => ADP [cytosol] + L-alanyl-L-glutamate [cytosol] + H+ [cytosol] + phosphate [cytosol] | several | - | (Bacillus_mycoides_BtB2_4__.RAST.CDS.149 or Bacillus_mycoides_BtB2_4__.RAST.CDS.764 or Bacillus_mycoides_BtB2_4__.RAST.CDS.100 or Bacillus_mycoides_BtB2_4__.RAST.CDS.1034) or (Bacillus_mycoides_BtB2_4__.RAST.CDS.98 or Bacillus_mycoides_BtB2_4__.RAST.CDS.2091 or Bacillus_mycoides_BtB2_4__.RAST.CDS.147 or Bacillus_mycoides_BtB2_4__.RAST.CDS.1032 or Bacillus_mycoides_BtB2_4__.RAST.CDS.658 or Bacillus_mycoides_BtB2_4__.RAST.CDS.762 or Bacillus_mycoides_BtB2_4__.RAST.CDS.2198) or (Bacillus_mycoides_BtB2_4__.RAST.CDS.99 or Bacillus_mycoides_BtB2_4__.RAST.CDS.1033 or Bacillus_mycoides_BtB2_4__.RAST.CDS.148 or Bacillus_mycoides_BtB2_4__.RAST.CDS.763) or (Bacillus_mycoides_BtB2_4__.RAST.CDS.1704 or Bacillus_mycoides_BtB2_4__.RAST.CDS.107 or Bacillus_mycoides_BtB2_4__.RAST.CDS.145 or Bacillus_mycoides_BtB2_4__.RAST.CDS.1869 or Bacillus_mycoides_BtB2_4__.RAST.CDS.695 or Bacillus_mycoides_BtB2_4__.RAST.CDS.3424 or Bacillus_mycoides_BtB2_4__.RAST.CDS.144 or Bacillus_mycoides_BtB2_4__.RAST.CDS.1036 or Bacillus_mycoides_BtB2_4__.RAST.CDS.760 or Bacillus_mycoides_BtB2_4__.RAST.CDS.2692 or Bacillus_mycoides_BtB2_4__.RAST.CDS.101 or Bacillus_mycoides_BtB2_4__.RAST.CDS.2729 or Bacillus_mycoides_BtB2_4__.RAST.CDS.3423 or Bacillus_mycoides_BtB2_4__.RAST.CDS.106 or Bacillus_mycoides_BtB2_4__.RAST.CDS.1030 or Bacillus_mycoides_BtB2_4__.RAST.CDS.3425) | -
ALAGLYabc: L-alanylglycine transport via ABC system | L-alanylglycine [extracellular space] + ATP [cytosol] + H2O [cytosol] => ADP [cytosol] + L-alanylglycine [cytosol] + H+ [cytosol] + phosphate [cytosol] | several | - | (Bacillus_mycoides_BtB2_4__.RAST.CDS.1034 or Bacillus_mycoides_BtB2_4__.RAST.CDS.149 or Bacillus_mycoides_BtB2_4__.RAST.CDS.764 or Bacillus_mycoides_BtB2_4__.RAST.CDS.100) or (Bacillus_mycoides_BtB2_4__.RAST.CDS.98 or Bacillus_mycoides_BtB2_4__.RAST.CDS.2091 or Bacillus_mycoides_BtB2_4__.RAST.CDS.1032 or Bacillus_mycoides_BtB2_4__.RAST.CDS.147 or Bacillus_mycoides_BtB2_4__.RAST.CDS.658 or Bacillus_mycoides_BtB2_4__.RAST.CDS.762 or Bacillus_mycoides_BtB2_4__.RAST.CDS.2198) or (Bacillus_mycoides_BtB2_4__.RAST.CDS.763 or Bacillus_mycoides_BtB2_4__.RAST.CDS.1033 or Bacillus_mycoides_BtB2_4__.RAST.CDS.148 or Bacillus_mycoides_BtB2_4__.RAST.CDS.99) or (Bacillus_mycoides_BtB2_4__.RAST.CDS.2729 or Bacillus_mycoides_BtB2_4__.RAST.CDS.3423 or Bacillus_mycoides_BtB2_4__.RAST.CDS.106 or Bacillus_mycoides_BtB2_4__.RAST.CDS.1030 or Bacillus_mycoides_BtB2_4__.RAST.CDS.3425 or Bacillus_mycoides_BtB2_4__.RAST.CDS.695 or Bacillus_mycoides_BtB2_4__.RAST.CDS.3424 or Bacillus_mycoides_BtB2_4__.RAST.CDS.144 or Bacillus_mycoides_BtB2_4__.RAST.CDS.1036 or Bacillus_mycoides_BtB2_4__.RAST.CDS.760 or Bacillus_mycoides_BtB2_4__.RAST.CDS.2692 or Bacillus_mycoides_BtB2_4__.RAST.CDS.101 or Bacillus_mycoides_BtB2_4__.RAST.CDS.145 or Bacillus_mycoides_BtB2_4__.RAST.CDS.1869 or Bacillus_mycoides_BtB2_4__.RAST.CDS.1704 or Bacillus_mycoides_BtB2_4__.RAST.CDS.107) | -
ALAHISabc: L-alanyl-L-histidine transport via ABC system | L-alanyl-L-histidine [extracellular space] + ATP [cytosol] + H2O [cytosol] => ADP [cytosol] + L-alanyl-L-histidine [cytosol] + H+ [cytosol] + phosphate [cytosol] | several | - | (Bacillus_mycoides_BtB2_4__.RAST.CDS.1034 or Bacillus_mycoides_BtB2_4__.RAST.CDS.149 or Bacillus_mycoides_BtB2_4__.RAST.CDS.764 or Bacillus_mycoides_BtB2_4__.RAST.CDS.100) or (Bacillus_mycoides_BtB2_4__.RAST.CDS.2091 or Bacillus_mycoides_BtB2_4__.RAST.CDS.98 or Bacillus_mycoides_BtB2_4__.RAST.CDS.2198 or Bacillus_mycoides_BtB2_4__.RAST.CDS.762 or Bacillus_mycoides_BtB2_4__.RAST.CDS.658 or Bacillus_mycoides_BtB2_4__.RAST.CDS.1032 or Bacillus_mycoides_BtB2_4__.RAST.CDS.147) or (Bacillus_mycoides_BtB2_4__.RAST.CDS.148 or Bacillus_mycoides_BtB2_4__.RAST.CDS.1033 or Bacillus_mycoides_BtB2_4__.RAST.CDS.99 or Bacillus_mycoides_BtB2_4__.RAST.CDS.763) or (Bacillus_mycoides_BtB2_4__.RAST.CDS.2729 or Bacillus_mycoides_BtB2_4__.RAST.CDS.106 or Bacillus_mycoides_BtB2_4__.RAST.CDS.3423 or Bacillus_mycoides_BtB2_4__.RAST.CDS.3425 or Bacillus_mycoides_BtB2_4__.RAST.CDS.1030 or Bacillus_mycoides_BtB2_4__.RAST.CDS.3424 or Bacillus_mycoides_BtB2_4__.RAST.CDS.144 or Bacillus_mycoides_BtB2_4__.RAST.CDS.695 or Bacillus_mycoides_BtB2_4__.RAST.CDS.760 or Bacillus_mycoides_BtB2_4__.RAST.CDS.1036 or Bacillus_mycoides_BtB2_4__.RAST.CDS.2692 or Bacillus_mycoides_BtB2_4__.RAST.CDS.101 or Bacillus_mycoides_BtB2_4__.RAST.CDS.145 or Bacillus_mycoides_BtB2_4__.RAST.CDS.1869 or Bacillus_mycoides_BtB2_4__.RAST.CDS.107 or Bacillus_mycoides_BtB2_4__.RAST.CDS.1704) | -
ALALEUabc: L-alanyl-L-leucine transport via ABC system | L-alanyl-L-leucine [extracellular space] + ATP [cytosol] + H2O [cytosol] => ADP [cytosol] + L-alanyl-L-leucine [cytosol] + H+ [cytosol] + phosphate [cytosol] | several | - | (Bacillus_mycoides_BtB2_4__.RAST.CDS.1034 or Bacillus_mycoides_BtB2_4__.RAST.CDS.149 or Bacillus_mycoides_BtB2_4__.RAST.CDS.764 or Bacillus_mycoides_BtB2_4__.RAST.CDS.100) or (Bacillus_mycoides_BtB2_4__.RAST.CDS.147 or Bacillus_mycoides_BtB2_4__.RAST.CDS.1032 or Bacillus_mycoides_BtB2_4__.RAST.CDS.658 or Bacillus_mycoides_BtB2_4__.RAST.CDS.762 or Bacillus_mycoides_BtB2_4__.RAST.CDS.2198 or Bacillus_mycoides_BtB2_4__.RAST.CDS.98 or Bacillus_mycoides_BtB2_4__.RAST.CDS.2091) or (Bacillus_mycoides_BtB2_4__.RAST.CDS.1033 or Bacillus_mycoides_BtB2_4__.RAST.CDS.148 or Bacillus_mycoides_BtB2_4__.RAST.CDS.99 or Bacillus_mycoides_BtB2_4__.RAST.CDS.763) or (Bacillus_mycoides_BtB2_4__.RAST.CDS.760 or Bacillus_mycoides_BtB2_4__.RAST.CDS.1036 or Bacillus_mycoides_BtB2_4__.RAST.CDS.3424 or Bacillus_mycoides_BtB2_4__.RAST.CDS.144 or Bacillus_mycoides_BtB2_4__.RAST.CDS.695 or Bacillus_mycoides_BtB2_4__.RAST.CDS.101 or Bacillus_mycoides_BtB2_4__.RAST.CDS.2692 or Bacillus_mycoides_BtB2_4__.RAST.CDS.2729 or Bacillus_mycoides_BtB2_4__.RAST.CDS.3425 or Bacillus_mycoides_BtB2_4__.RAST.CDS.1030 or Bacillus_mycoides_BtB2_4__.RAST.CDS.106 or Bacillus_mycoides_BtB2_4__.RAST.CDS.3423 or Bacillus_mycoides_BtB2_4__.RAST.CDS.107 or Bacillus_mycoides_BtB2_4__.RAST.CDS.1704 or Bacillus_mycoides_BtB2_4__.RAST.CDS.145 or Bacillus_mycoides_BtB2_4__.RAST.CDS.1869) | -
ALAPAT4te: Transport of Alanine via Pat4 | L-alanine [extracellular space] <=> L-alanine [cytosol] | several | - | 1053197.3.546.peg | -
ALATHRabc: L-alanyl-L-threonine transport via ABC system | L-alanyl-L-threonine [extracellular space] + ATP [cytosol] + H2O [cytosol] => ADP [cytosol] + L-alanyl-L-threonine [cytosol] + H+ [cytosol] + phosphate [cytosol] | several | - | (Bacillus_mycoides_BtB2_4__.RAST.CDS.1034 or Bacillus_mycoides_BtB2_4__.RAST.CDS.149 or Bacillus_mycoides_BtB2_4__.RAST.CDS.764 or Bacillus_mycoides_BtB2_4__.RAST.CDS.100) or (Bacillus_mycoides_BtB2_4__.RAST.CDS.98 or Bacillus_mycoides_BtB2_4__.RAST.CDS.2091 or Bacillus_mycoides_BtB2_4__.RAST.CDS.147 or Bacillus_mycoides_BtB2_4__.RAST.CDS.1032 or Bacillus_mycoides_BtB2_4__.RAST.CDS.762 or Bacillus_mycoides_BtB2_4__.RAST.CDS.658 or Bacillus_mycoides_BtB2_4__.RAST.CDS.2198) or (Bacillus_mycoides_BtB2_4__.RAST.CDS.148 or Bacillus_mycoides_BtB2_4__.RAST.CDS.1033 or Bacillus_mycoides_BtB2_4__.RAST.CDS.99 or Bacillus_mycoides_BtB2_4__.RAST.CDS.763) or (Bacillus_mycoides_BtB2_4__.RAST.CDS.760 or Bacillus_mycoides_BtB2_4__.RAST.CDS.1036 or Bacillus_mycoides_BtB2_4__.RAST.CDS.3424 or Bacillus_mycoides_BtB2_4__.RAST.CDS.144 or Bacillus_mycoides_BtB2_4__.RAST.CDS.695 or Bacillus_mycoides_BtB2_4__.RAST.CDS.101 or Bacillus_mycoides_BtB2_4__.RAST.CDS.2692 or Bacillus_mycoides_BtB2_4__.RAST.CDS.2729 or Bacillus_mycoides_BtB2_4__.RAST.CDS.3425 or Bacillus_mycoides_BtB2_4__.RAST.CDS.1030 or Bacillus_mycoides_BtB2_4__.RAST.CDS.106 or Bacillus_mycoides_BtB2_4__.RAST.CDS.3423 or Bacillus_mycoides_BtB2_4__.RAST.CDS.107 or Bacillus_mycoides_BtB2_4__.RAST.CDS.1704 or Bacillus_mycoides_BtB2_4__.RAST.CDS.145 or Bacillus_mycoides_BtB2_4__.RAST.CDS.1869) | -
ALAt4: Alanine-Sodium Symporter | L-alanine [extracellular space] + Sodium [extracellular space] => L-alanine [cytosol] + Sodium [cytosol] | several | - | Bacillus_mycoides_BtB2_4__.RAST.CDS.5001 or Bacillus_mycoides_BtB2_4__.RAST.CDS.501 or Bacillus_mycoides_BtB2_4__.RAST.CDS.5011 or Bacillus_mycoides_BtB2_4__.RAST.CDS.2674 | -
ARBTpts: arbutin transport via PEP:Pyr PTS | Arbutin [extracellular space] + Phosphoenolpyruvate [cytosol] => Arbutin 6-phosphate [cytosol] + Pyruvate [cytosol] | several | - | Bacillus_mycoides_BtB2_4__.RAST.CDS.817 and Bacillus_mycoides_BtB2_4__.RAST.CDS.817 and Bacillus_mycoides_BtB2_4__.RAST.CDS.817 and unknown gene and Bacillus_mycoides_BtB2_4__.RAST.CDS.3987 | -
ARBabc: L-arabinose transport via ABC system | L-arabinose [extracellular space] + ATP [cytosol] + H2O [cytosol] => ADP [cytosol] + L-arabinose [cytosol] + H+ [cytosol] + phosphate [cytosol] | several | 3.6.3.17 | Bacillus_mycoides_BtB2_4__.RAST.CDS.2842 | -
ARGabc: L-arginine transport via ABC system | L-arginine [extracellular space] + ATP [cytosol] + H2O [cytosol] => ADP [cytosol] + L-arginine [cytosol] + H+ [cytosol] + phosphate [cytosol] | several | 3.6.3.21 | 1053197.3.4040_27.peg | -
r1667: Y+Lat2 Utilized Transport | L-arginine [extracellular space] + Ornithine [cytosol] <=> L-arginine [cytosol] + Ornithine [extracellular space] | several | - | 1053197.3.2083.peg or 1053197.3.484.peg or 1053197.3.697.peg | -
ARGt2: L arginine transport in via proton symport | L-arginine [extracellular space] + H+ [extracellular space] => L-arginine [cytosol] + H+ [cytosol] | several | - | Bacillus_mycoides_BtB2_4__.RAST.CDS.3165 or Bacillus_mycoides_BtB2_4__.RAST.CDS.506 or Bacillus_mycoides_BtB2_4__.RAST.CDS.351 or Bacillus_mycoides_BtB2_4__.RAST.CDS.561 | -
ARSENBabc: arsenobetaine transport in via ABC system | Arsenobetaine [extracellular space] + ATP [cytosol] + H2O [cytosol] => ADP [cytosol] + Arsenobetaine [cytosol] + H+ [cytosol] + phosphate [cytosol] | several | - | (Bacillus_mycoides_BtB2_4__.RAST.CDS.2099 or Bacillus_mycoides_BtB2_4__.RAST.CDS.2635) and (Bacillus_mycoides_BtB2_4__.RAST.CDS.2100 or Bacillus_mycoides_BtB2_4__.RAST.CDS.2634) and (Bacillus_mycoides_BtB2_4__.RAST.CDS.2636 or Bacillus_mycoides_BtB2_4__.RAST.CDS.2100) | -
ARSENBt2: arsenobetaine transport in via proton symport | Arsenobetaine [extracellular space] + H+ [extracellular space] <=> Arsenobetaine [cytosol] + H+ [cytosol] | several | - | Bacillus_mycoides_BtB2_4__.RAST.CDS.5170 | -
ASNt2r: L-asparagine reversible transport via proton symport | L-asparagine [extracellular space] + H+ [extracellular space] <=> L-asparagine [cytosol] + H+ [cytosol] | several | - | - | -
ASO3t: arsenite transport via diffusion | arsenite [extracellular space] <=> arsenite [cytosol] | several | - | Bacillus_mycoides_BtB2_4__.RAST.CDS.5154 or Bacillus_mycoides_BtB2_4__.RAST.CDS.3332 or Bacillus_mycoides_BtB2_4__.RAST.CDS.4847 | -
ASO4t: Arsenate transport via permease | arsenate [extracellular space] <=> arsenate [cytosol] | several | - | Bacillus_mycoides_BtB2_4__.RAST.CDS.3332 or Bacillus_mycoides_BtB2_4__.RAST.CDS.5154 or Bacillus_mycoides_BtB2_4__.RAST.CDS.4847 | -
ASPt2r: L-aspartate reversible transport via proton symport | L-aspartate [extracellular space] + H+ [extracellular space] <=> L-aspartate [cytosol] + H+ [cytosol] | several | - | Bacillus_mycoides_BtB2_4__.RAST.CDS.1316 or Bacillus_mycoides_BtB2_4__.RAST.CDS.1649 | -
BHBtp: Transport of (R)-3-hydroxybutanoate [extraorganism-cytosol](passive) | (R)-3-hydroxybutyrate [extracellular space] <=> (R)-3-hydroxybutyrate [cytosol] | several | - | Bacillus_mycoides_BtB2_4__.RAST.CDS.2049 | -
BTDt1_RR: R R butanediol transport inout via diffusion reversible | R R 2 3 Butanediol [cytosol] <=> R R 2 3 Butanediol [extracellular space] | several | - | - | -
BTNabc: Biotin transport via ABC system | ATP [cytosol] + Biotin [extracellular space] + H2O [cytosol] => ADP [cytosol] + Biotin [cytosol] + H+ [cytosol] + phosphate [cytosol] | several | - | 1053197.3.3426_16.peg or 1053197.3.4802_16.peg | -
BUTt2r: Butyrate Transport via Proton Symport, Reversible | Butyrate [extracellular space] + H+ [extracellular space] <=> Butyrate [cytosol] + H+ [cytosol] | several | - | Bacillus_mycoides_BtB2_4__.RAST.CDS.3167 | -
BZAMt2r: Benzamide transport via proton symport | Benzamide [extracellular space] + H+ [extracellular space] <=> Benzamide [cytosol] + H+ [cytosol] | several | - | - | -
BZte: beta-glucuronidase reaction product export Benzoate | benzoate [cytosol] => benzoate [extracellular space] | several | - | - | -
CAt4i: Calcium transport via proton antiport, irreversible | calcium(2+) [extracellular space] + H+ [cytosol] => calcium(2+) [cytosol] + H+ [extracellular space] | several | - | Bacillus_mycoides_BtB2_4__.RAST.CDS.339 | -
CD2abc1: cadmium transport out via ABC system | ATP [cytosol] + Cadmium [cytosol] + H2O [cytosol] => ADP [cytosol] + Cadmium [extracellular space] + H+ [cytosol] + phosphate [cytosol] | several | 3.6.3.3, 3.6.3.46 | Bacillus_mycoides_BtB2_4__.RAST.CDS.3595 or Bacillus_mycoides_BtB2_4__.RAST.CDS.330 or Bacillus_mycoides_BtB2_4__.RAST.CDS.2202 | -
CD2t6r: cadmium transport out via antiport, reversible | Cadmium [cytosol] + H+ [extracellular space] + potassium [extracellular space] <=> Cadmium [extracellular space] + H+ [cytosol] + potassium [cytosol] | several | - | Bacillus_mycoides_BtB2_4__.RAST.CDS.3599 or Bacillus_mycoides_BtB2_4__.RAST.CDS.1603 | -
Kt1r: potassium transport via uniport reversible (facilitated diffusion) | potassium [extracellular space] <=> potassium [cytosol] | several | - | - | -
Kt3: potassium proton antiporter irreversible | H+ [extracellular space] + potassium [cytosol] => H+ [cytosol] + potassium [extracellular space] | several | - | Bacillus_mycoides_BtB2_4__.RAST.CDS.1194 or Bacillus_mycoides_BtB2_4__.RAST.CDS.1185 or Bacillus_mycoides_BtB2_4__.RAST.CDS.3912 | -
HKt: H+/K+ Gastric/Non-Gastric P-ATPase And ABC ATPase | ATP [cytosol] + H2O [cytosol] + potassium [extracellular space] => ADP [cytosol] + H+ [extracellular space] + potassium [cytosol] + phosphate [cytosol] | several | 3.6.3.10, 3.6.3.12 | Bacillus_mycoides_BtB2_4__.RAST.CDS.598 or Bacillus_mycoides_BtB2_4__.RAST.CDS.597 or Bacillus_mycoides_BtB2_4__.RAST.CDS.599 | -
ZN2t4: Zinc transport out via antiport | H+ [extracellular space] + potassium [extracellular space] + Zinc [cytosol] <=> H+ [cytosol] + potassium [cytosol] + Zinc [extracellular space] | several | - | Bacillus_mycoides_BtB2_4__.RAST.CDS.1603 or Bacillus_mycoides_BtB2_4__.RAST.CDS.3599 | -
ZNabc: zinc transport via ABC system | ATP [cytosol] + H2O [cytosol] + Zinc [extracellular space] => ADP [cytosol] + H+ [cytosol] + phosphate [cytosol] + Zinc [cytosol] | several | 3.6.3.5 | Bacillus_mycoides_BtB2_4__.RAST.CDS.4231 and Bacillus_mycoides_BtB2_4__.RAST.CDS.4232 and Bacillus_mycoides_BtB2_4__.RAST.CDS.1863 | -
CELBpts: cellobiose transport via PEPPyr PTS | cellobiose [extracellular space] + Phosphoenolpyruvate [cytosol] => 6-Phospho-beta-D-glucosyl-(1,4)-D-glucose [cytosol] + Pyruvate [cytosol] | several | - | ((Bacillus_mycoides_BtB2_4__.RAST.CDS.5136 or Bacillus_mycoides_BtB2_4__.RAST.CDS.646 or Bacillus_mycoides_BtB2_4__.RAST.CDS.5142) and (Bacillus_mycoides_BtB2_4__.RAST.CDS.5137 or Bacillus_mycoides_BtB2_4__.RAST.CDS.648 or Bacillus_mycoides_BtB2_4__.RAST.CDS.5143)) or (Bacillus_mycoides_BtB2_4__.RAST.CDS.5144 or Bacillus_mycoides_BtB2_4__.RAST.CDS.647 or Bacillus_mycoides_BtB2_4__.RAST.CDS.5138) | -
CGLYabc: L-cysteinylglycine transport via ABC system | ATP [cytosol] + L-cysteinylglycine [extracellular space] + H2O [cytosol] => ADP [cytosol] + L-cysteinylglycine [cytosol] + H+ [cytosol] + phosphate [cytosol] | several | - | (Bacillus_mycoides_BtB2_4__.RAST.CDS.1034 or Bacillus_mycoides_BtB2_4__.RAST.CDS.100 or Bacillus_mycoides_BtB2_4__.RAST.CDS.764 or Bacillus_mycoides_BtB2_4__.RAST.CDS.149) or (Bacillus_mycoides_BtB2_4__.RAST.CDS.2091 or Bacillus_mycoides_BtB2_4__.RAST.CDS.98 or Bacillus_mycoides_BtB2_4__.RAST.CDS.658 or Bacillus_mycoides_BtB2_4__.RAST.CDS.762 or Bacillus_mycoides_BtB2_4__.RAST.CDS.1032 or Bacillus_mycoides_BtB2_4__.RAST.CDS.147 or Bacillus_mycoides_BtB2_4__.RAST.CDS.2198) or (Bacillus_mycoides_BtB2_4__.RAST.CDS.763 or Bacillus_mycoides_BtB2_4__.RAST.CDS.99 or Bacillus_mycoides_BtB2_4__.RAST.CDS.1033 or Bacillus_mycoides_BtB2_4__.RAST.CDS.148) or (Bacillus_mycoides_BtB2_4__.RAST.CDS.2729 or Bacillus_mycoides_BtB2_4__.RAST.CDS.1030 or Bacillus_mycoides_BtB2_4__.RAST.CDS.3425 or Bacillus_mycoides_BtB2_4__.RAST.CDS.3423 or Bacillus_mycoides_BtB2_4__.RAST.CDS.106 or Bacillus_mycoides_BtB2_4__.RAST.CDS.1036 or Bacillus_mycoides_BtB2_4__.RAST.CDS.760 or Bacillus_mycoides_BtB2_4__.RAST.CDS.695 or Bacillus_mycoides_BtB2_4__.RAST.CDS.144 or Bacillus_mycoides_BtB2_4__.RAST.CDS.3424 or Bacillus_mycoides_BtB2_4__.RAST.CDS.101 or Bacillus_mycoides_BtB2_4__.RAST.CDS.2692 or Bacillus_mycoides_BtB2_4__.RAST.CDS.145 or Bacillus_mycoides_BtB2_4__.RAST.CDS.1869 or Bacillus_mycoides_BtB2_4__.RAST.CDS.1704 or Bacillus_mycoides_BtB2_4__.RAST.CDS.107) | -
CHLt2r: choline transport via proton symport, reversible | Choline [extracellular space] + H+ [extracellular space] <=> Choline [cytosol] + H+ [cytosol] | several | - | Bacillus_mycoides_BtB2_4__.RAST.CDS.5380 | -
CITt2: citrate transport in via proton symport | Citrate [extracellular space] + H+ [extracellular space] => Citrate [cytosol] + H+ [cytosol] | several | - | - | -
CO2t: CO2 Transporter via Diffusion | CO2 [extracellular space] <=> CO2 [cytosol] | several | - | - | -
COBALTt5: cobalt transport in/out via permease (no H+) | Co2+ [cytosol] <=> Co2+ [extracellular space] | several | - | Bacillus_mycoides_BtB2_4__.RAST.CDS.1878 or Bacillus_mycoides_BtB2_4__.RAST.CDS.4024 | -
CTBTabc: Crotono-betaine ABC transport | ATP [cytosol] + crotonobetaine [extracellular space] + H2O [cytosol] => ADP [cytosol] + crotonobetaine [cytosol] + H+ [cytosol] + phosphate [cytosol] | several | - | (Bacillus_mycoides_BtB2_4__.RAST.CDS.2635 or Bacillus_mycoides_BtB2_4__.RAST.CDS.2099) and (Bacillus_mycoides_BtB2_4__.RAST.CDS.2634 or Bacillus_mycoides_BtB2_4__.RAST.CDS.2100) and (Bacillus_mycoides_BtB2_4__.RAST.CDS.2636 or Bacillus_mycoides_BtB2_4__.RAST.CDS.2100) | -
CYSt2r: L-cysteine reversible transport via proton symport | L-cysteine [extracellular space] + H+ [extracellular space] <=> L-cysteine [cytosol] + H+ [cytosol] | several | - | - | -
DALAt2r: D-Alanine Transport via Proton Symport | D-alanine [extracellular space] + H+ [extracellular space] <=> D-alanine [cytosol] + H+ [cytosol] | several | - | Bacillus_mycoides_BtB2_4__.RAST.CDS.550 or (unknown gene and Bacillus_mycoides_BtB2_4__.RAST.CDS.550) | -
DEXTRINabc: Dextrin uptake via ABC transporter | ATP [cytosol] + Dextrin [extracellular space] + H2O [cytosol] => ADP [cytosol] + Dextrin [cytosol] + H+ [cytosol] + phosphate [cytosol] | several | - | - | -
DFDCYTDabc: Gemcitabine (2,2-difluorodeoxycytidine) Purine nucleoside ABC transporter | ATP [cytosol] + Gemcitabine [extracellular space] + H2O [cytosol] => ADP [cytosol] + Gemcitabine [cytosol] + H+ [cytosol] + phosphate [cytosol] | several | - | - | -
DFDURIte: 2,2-Difluorodeoxyuridine export | 2,2-Difluorodeoxyuridine [cytosol] => 2,2-Difluorodeoxyuridine [extracellular space] | several | - | - | -
DRIBabc: Deoxyribose transport via ABC system | ATP [cytosol] + 2-deoxy-D-ribose [extracellular space] + H2O [cytosol] => ADP [cytosol] + 2-deoxy-D-ribose [cytosol] + H+ [cytosol] + phosphate [cytosol] | several | - | (Bacillus_mycoides_BtB2_4__.RAST.CDS.606 or Bacillus_mycoides_BtB2_4__.RAST.CDS.523) and (Bacillus_mycoides_BtB2_4__.RAST.CDS.522 or Bacillus_mycoides_BtB2_4__.RAST.CDS.607) and Bacillus_mycoides_BtB2_4__.RAST.CDS.524 and Bacillus_mycoides_BtB2_4__.RAST.CDS.521 | -
DSERt2r: d_Serine transport via proton symport | H+ [extracellular space] + D-serine [extracellular space] <=> H+ [cytosol] + D-serine [cytosol] | several | - | Bacillus_mycoides_BtB2_4__.RAST.CDS.550 | -
D_LACt2: D-Lactate Transport via Proton Symport | H+ [extracellular space] + D-lactate [extracellular space] <=> H+ [cytosol] + D-lactate [cytosol] | several | - | - | -
ETOHt2r: ethanol reversible transport via proton symport | Ethanol [extracellular space] + H+ [extracellular space] <=> Ethanol [cytosol] + H+ [cytosol] | several | - | - | -
FCSNt: 5-fluorocytosine transport via Faciliated Diffusion | 5-Fluorocytosine [extracellular space] <=> 5-Fluorocytosine [cytosol] | several | - | 1053197.3.4380.peg | -
FE2abc: iron (II) transport via ABC system | ATP [cytosol] + Fe2+ [extracellular space] + H2O [cytosol] => ADP [cytosol] + Fe2+ [cytosol] + H+ [cytosol] + phosphate [cytosol] | several | - | Bacillus_mycoides_BtB2_4__.RAST.CDS.4759 or Bacillus_mycoides_BtB2_4__.RAST.CDS.571 or Bacillus_mycoides_BtB2_4__.RAST.CDS.570 | -
FE3abc: iron (III) transport via ABC system | ATP [cytosol] + Fe3+ [extracellular space] + H2O [cytosol] => ADP [cytosol] + Fe3+ [cytosol] + H+ [cytosol] + phosphate [cytosol] | several | 3.6.3.30 | - | -
FECRMabc: Ferrichrome transport via ABC module | ATP [cytosol] + Ferrichrome [extracellular space] + H2O [cytosol] => ADP [cytosol] + Ferrichrome [cytosol] + H+ [cytosol] + phosphate [cytosol] | several | - | unknown gene and (Bacillus_mycoides_BtB2_4__.RAST.CDS.3338 or Bacillus_mycoides_BtB2_4__.RAST.CDS.268 or Bacillus_mycoides_BtB2_4__.RAST.CDS.5315) and unknown genes | -
FEDCabc: iron (III) dicitrate transport via ABC system | ATP [cytosol] + 2 Citrate [extracellular space] + Fe3+ [extracellular space] + H2O [cytosol] => ADP [cytosol] + 2 Citrate [cytosol] + Fe3+ [cytosol] + H+ [cytosol] + phosphate [cytosol] | several | - | Bacillus_mycoides_BtB2_4__.RAST.CDS.2080 or Bacillus_mycoides_BtB2_4__.RAST.CDS.3337 | -
FOLABCCte: Folate Transport by ABCa11 | ATP [cytosol] + Folate [cytosol] + H2O [cytosol] => ADP [cytosol] + Folate [extracellular space] + H+ [cytosol] + phosphate [cytosol] | several | - | 1053197.3.63_27.peg or 1053197.3.64_27.peg or 1053197.3.65_26.peg | -
FORt2r: formate transport in via proton symport | Formate [extracellular space] + H+ [extracellular space] <=> Formate [cytosol] + H+ [cytosol] | several | - | Bacillus_mycoides_BtB2_4__.RAST.CDS.3592 or Bacillus_mycoides_BtB2_4__.RAST.CDS.1548 | -
FRUpts: D-fructose transport via PEP:Pyr PTS | D-Fructose [extracellular space] + Phosphoenolpyruvate [cytosol] => D-Fructose 1-phosphate [cytosol] + Pyruvate [cytosol] | several | - | Bacillus_mycoides_BtB2_4__.RAST.CDS.3987 and unknown gene and Bacillus_mycoides_BtB2_4__.RAST.CDS.3581 and Bacillus_mycoides_BtB2_4__.RAST.CDS.3581 and Bacillus_mycoides_BtB2_4__.RAST.CDS.3581 | -
FRUt1r: Transport of D-Fructose via Uniport | D-Fructose [extracellular space] <=> D-Fructose [cytosol] | several | - | - | -
GALTpts: Galactitol transport via PEP:Pyr PTS | galactitol [extracellular space] + Phosphoenolpyruvate [cytosol] => Galactitol 1-phosphate [cytosol] + Pyruvate [cytosol] | several | - | Bacillus_mycoides_BtB2_4__.RAST.CDS.3987 and unknown genes | -
GAMpts: D-glucosamine transport via PEP:Pyr PTS | D-Glucosamine [extracellular space] + Phosphoenolpyruvate [cytosol] => D-Glucosamine 6-phosphate [cytosol] + Pyruvate [cytosol] | several | - | unknown gene and Bacillus_mycoides_BtB2_4__.RAST.CDS.3987 | -
GBBTNabc: gbbtn[c] ABC transport | ATP [cytosol] + gamma-butyrobetaine [extracellular space] + H2O [cytosol] => ADP [cytosol] + gamma-butyrobetaine [cytosol] + H+ [cytosol] + phosphate [cytosol] | several | - | (Bacillus_mycoides_BtB2_4__.RAST.CDS.2635 or Bacillus_mycoides_BtB2_4__.RAST.CDS.2099) and (Bacillus_mycoides_BtB2_4__.RAST.CDS.2100 or Bacillus_mycoides_BtB2_4__.RAST.CDS.2634) and (Bacillus_mycoides_BtB2_4__.RAST.CDS.2100 or Bacillus_mycoides_BtB2_4__.RAST.CDS.2636) | -
GCALDt: Glycoaldehydye reversible transport | glycolaldehyde [extracellular space] <=> glycolaldehyde [cytosol] | several | - | - | -
GLCNt2r: D-gluconate transport via proton symport, reversible | D-gluconate [extracellular space] + H+ [extracellular space] <=> D-gluconate [cytosol] + H+ [cytosol] | several | - | Bacillus_mycoides_BtB2_4__.RAST.CDS.2094 | -
GLCabc: D-glucose transport via ABC system | ATP [cytosol] + D-glucose [extracellular space] + H2O [cytosol] => ADP [cytosol] + D-glucose [cytosol] + H+ [cytosol] + phosphate [cytosol] | several | 3.6.3.17 | Bacillus_mycoides_BtB2_4__.RAST.CDS.2842 | -
GLCpts: D-glucose transport via PEP:Pyr PTS | D-glucose [extracellular space] + Phosphoenolpyruvate [cytosol] => D-Glucose 6-phosphate [cytosol] + Pyruvate [cytosol] | several | - | (unknown gene and Bacillus_mycoides_BtB2_4__.RAST.CDS.5255 and unknown genes and Bacillus_mycoides_BtB2_4__.RAST.CDS.5255 and Bacillus_mycoides_BtB2_4__.RAST.CDS.3987 and unknown gene) or (Bacillus_mycoides_BtB2_4__.RAST.CDS.293 and Bacillus_mycoides_BtB2_4__.RAST.CDS.293) | -
GLUt2r: L-glutamate transport via proton symport, reversible | L-glutamate [extracellular space] + H+ [extracellular space] <=> L-glutamate [cytosol] + H+ [cytosol] | several | - | Bacillus_mycoides_BtB2_4__.RAST.CDS.1272 or (Bacillus_mycoides_BtB2_4__.RAST.CDS.1316 or Bacillus_mycoides_BtB2_4__.RAST.CDS.1649) | -
GLYASNabc: Glycyl-L-asparagine transport via ABC system | ATP [cytosol] + Glycyl-L-asparagine [extracellular space] + H2O [cytosol] => ADP [cytosol] + Glycyl-L-asparagine [cytosol] + H+ [cytosol] + phosphate [cytosol] | several | - | (Bacillus_mycoides_BtB2_4__.RAST.CDS.1034 or Bacillus_mycoides_BtB2_4__.RAST.CDS.149 or Bacillus_mycoides_BtB2_4__.RAST.CDS.764 or Bacillus_mycoides_BtB2_4__.RAST.CDS.100) or (Bacillus_mycoides_BtB2_4__.RAST.CDS.2091 or Bacillus_mycoides_BtB2_4__.RAST.CDS.98 or Bacillus_mycoides_BtB2_4__.RAST.CDS.658 or Bacillus_mycoides_BtB2_4__.RAST.CDS.762 or Bacillus_mycoides_BtB2_4__.RAST.CDS.147 or Bacillus_mycoides_BtB2_4__.RAST.CDS.1032 or Bacillus_mycoides_BtB2_4__.RAST.CDS.2198) or (Bacillus_mycoides_BtB2_4__.RAST.CDS.1033 or Bacillus_mycoides_BtB2_4__.RAST.CDS.148 or Bacillus_mycoides_BtB2_4__.RAST.CDS.99 or Bacillus_mycoides_BtB2_4__.RAST.CDS.763) or (Bacillus_mycoides_BtB2_4__.RAST.CDS.2729 or Bacillus_mycoides_BtB2_4__.RAST.CDS.1030 or Bacillus_mycoides_BtB2_4__.RAST.CDS.3425 or Bacillus_mycoides_BtB2_4__.RAST.CDS.3423 or Bacillus_mycoides_BtB2_4__.RAST.CDS.106 or Bacillus_mycoides_BtB2_4__.RAST.CDS.1036 or Bacillus_mycoides_BtB2_4__.RAST.CDS.760 or Bacillus_mycoides_BtB2_4__.RAST.CDS.695 or Bacillus_mycoides_BtB2_4__.RAST.CDS.144 or Bacillus_mycoides_BtB2_4__.RAST.CDS.3424 or Bacillus_mycoides_BtB2_4__.RAST.CDS.101 or Bacillus_mycoides_BtB2_4__.RAST.CDS.2692 or Bacillus_mycoides_BtB2_4__.RAST.CDS.145 or Bacillus_mycoides_BtB2_4__.RAST.CDS.1869 or Bacillus_mycoides_BtB2_4__.RAST.CDS.1704 or Bacillus_mycoides_BtB2_4__.RAST.CDS.107) | -
GLYASPabc: Glycyl-L-aspartate transport via ABC system | ATP [cytosol] + Glycyl-L-aspartate [extracellular space] + H2O [cytosol] => ADP [cytosol] + Glycyl-L-aspartate [cytosol] + H+ [cytosol] + phosphate [cytosol] | several | - | (Bacillus_mycoides_BtB2_4__.RAST.CDS.1034 or Bacillus_mycoides_BtB2_4__.RAST.CDS.100 or Bacillus_mycoides_BtB2_4__.RAST.CDS.764 or Bacillus_mycoides_BtB2_4__.RAST.CDS.149) or (Bacillus_mycoides_BtB2_4__.RAST.CDS.2198 or Bacillus_mycoides_BtB2_4__.RAST.CDS.147 or Bacillus_mycoides_BtB2_4__.RAST.CDS.1032 or Bacillus_mycoides_BtB2_4__.RAST.CDS.762 or Bacillus_mycoides_BtB2_4__.RAST.CDS.658 or Bacillus_mycoides_BtB2_4__.RAST.CDS.98 or Bacillus_mycoides_BtB2_4__.RAST.CDS.2091) or (Bacillus_mycoides_BtB2_4__.RAST.CDS.763 or Bacillus_mycoides_BtB2_4__.RAST.CDS.1033 or Bacillus_mycoides_BtB2_4__.RAST.CDS.99 or Bacillus_mycoides_BtB2_4__.RAST.CDS.148) or (Bacillus_mycoides_BtB2_4__.RAST.CDS.1704 or Bacillus_mycoides_BtB2_4__.RAST.CDS.107 or Bacillus_mycoides_BtB2_4__.RAST.CDS.145 or Bacillus_mycoides_BtB2_4__.RAST.CDS.1869 or Bacillus_mycoides_BtB2_4__.RAST.CDS.695 or Bacillus_mycoides_BtB2_4__.RAST.CDS.3424 or Bacillus_mycoides_BtB2_4__.RAST.CDS.144 or Bacillus_mycoides_BtB2_4__.RAST.CDS.1036 or Bacillus_mycoides_BtB2_4__.RAST.CDS.760 or Bacillus_mycoides_BtB2_4__.RAST.CDS.2692 or Bacillus_mycoides_BtB2_4__.RAST.CDS.101 or Bacillus_mycoides_BtB2_4__.RAST.CDS.2729 or Bacillus_mycoides_BtB2_4__.RAST.CDS.3423 or Bacillus_mycoides_BtB2_4__.RAST.CDS.106 or Bacillus_mycoides_BtB2_4__.RAST.CDS.1030 or Bacillus_mycoides_BtB2_4__.RAST.CDS.3425) | -
GLYBabc: Glycine betaine transport via ABC system | ATP [cytosol] + glycine betaine [extracellular space] + H2O [cytosol] => ADP [cytosol] + glycine betaine [cytosol] + H+ [cytosol] + phosphate [cytosol] | several | - | ((Bacillus_mycoides_BtB2_4__.RAST.CDS.2099 or Bacillus_mycoides_BtB2_4__.RAST.CDS.2635) and (Bacillus_mycoides_BtB2_4__.RAST.CDS.2634 or Bacillus_mycoides_BtB2_4__.RAST.CDS.2100) and (Bacillus_mycoides_BtB2_4__.RAST.CDS.2636 or Bacillus_mycoides_BtB2_4__.RAST.CDS.2100)) or (Bacillus_mycoides_BtB2_4__.RAST.CDS.2099 or Bacillus_mycoides_BtB2_4__.RAST.CDS.2635) | -
GLYBt2r: Glycine betaine transport via proton symport, reversible | glycine betaine [extracellular space] + H+ [extracellular space] <=> glycine betaine [cytosol] + H+ [cytosol] | several | - | Bacillus_mycoides_BtB2_4__.RAST.CDS.5170 | -
GLYC3Pabc: sn-Glycerol 3-phosphate transport via ABC system | ATP [cytosol] + Glycerol 3-phosphate [extracellular space] + H2O [cytosol] => ADP [cytosol] + Glycerol 3-phosphate [cytosol] + H+ [cytosol] + phosphate [cytosol] | several | 3.6.3.20 | Bacillus_mycoides_BtB2_4__.RAST.CDS.425 or (Bacillus_mycoides_BtB2_4__.RAST.CDS.2845 or Bacillus_mycoides_BtB2_4__.RAST.CDS.428) or (Bacillus_mycoides_BtB2_4__.RAST.CDS.427 or Bacillus_mycoides_BtB2_4__.RAST.CDS.2846) or Bacillus_mycoides_BtB2_4__.RAST.CDS.426 | -
GLYC3Pti: glycerol-3-phosphate transport in via proton symport irreversible | Glycerol 3-phosphate [extracellular space] + H+ [extracellular space] => Glycerol 3-phosphate [cytosol] + H+ [cytosol] | several | - | Bacillus_mycoides_BtB2_4__.RAST.CDS.516 | -
GLYCYSabc: Gly-Cys ABC transporter | ATP [cytosol] + Gly-Cys [extracellular space] + H2O [cytosol] => ADP [cytosol] + Gly-Cys [cytosol] + H+ [cytosol] + phosphate [cytosol] | several | - | (Bacillus_mycoides_BtB2_4__.RAST.CDS.149 or Bacillus_mycoides_BtB2_4__.RAST.CDS.764 or Bacillus_mycoides_BtB2_4__.RAST.CDS.100 or Bacillus_mycoides_BtB2_4__.RAST.CDS.1034) or (Bacillus_mycoides_BtB2_4__.RAST.CDS.2198 or Bacillus_mycoides_BtB2_4__.RAST.CDS.658 or Bacillus_mycoides_BtB2_4__.RAST.CDS.762 or Bacillus_mycoides_BtB2_4__.RAST.CDS.1032 or Bacillus_mycoides_BtB2_4__.RAST.CDS.147 or Bacillus_mycoides_BtB2_4__.RAST.CDS.2091 or Bacillus_mycoides_BtB2_4__.RAST.CDS.98) or (Bacillus_mycoides_BtB2_4__.RAST.CDS.1033 or Bacillus_mycoides_BtB2_4__.RAST.CDS.148 or Bacillus_mycoides_BtB2_4__.RAST.CDS.99 or Bacillus_mycoides_BtB2_4__.RAST.CDS.763) or (Bacillus_mycoides_BtB2_4__.RAST.CDS.2729 or Bacillus_mycoides_BtB2_4__.RAST.CDS.3423 or Bacillus_mycoides_BtB2_4__.RAST.CDS.106 or Bacillus_mycoides_BtB2_4__.RAST.CDS.1030 or Bacillus_mycoides_BtB2_4__.RAST.CDS.3425 or Bacillus_mycoides_BtB2_4__.RAST.CDS.695 or Bacillus_mycoides_BtB2_4__.RAST.CDS.3424 or Bacillus_mycoides_BtB2_4__.RAST.CDS.144 or Bacillus_mycoides_BtB2_4__.RAST.CDS.1036 or Bacillus_mycoides_BtB2_4__.RAST.CDS.760 or Bacillus_mycoides_BtB2_4__.RAST.CDS.2692 or Bacillus_mycoides_BtB2_4__.RAST.CDS.101 or Bacillus_mycoides_BtB2_4__.RAST.CDS.145 or Bacillus_mycoides_BtB2_4__.RAST.CDS.1869 or Bacillus_mycoides_BtB2_4__.RAST.CDS.1704 or Bacillus_mycoides_BtB2_4__.RAST.CDS.107) | -